One subsystem of SRR9205879.asm1 (Gibbons-Lab/2021_microbiome_course_data), a genome-scale metabolic model of an organism or community that the file does not name: 11 reactions and 9 genes.
The model file names no subsystems; reactions are grouped by the subsystem or pathway that their identifiers have in BiGG, VMH, KEGG or MetaCyc, so a group may be only a fragment of its pathway.

reaction | equation | compartment | EC | gene rule | PMID
Agmatine deaminase | Agmatine + H2O -> N-Carbamoylputrescine + Ammonium | cytosol | 3.5.3.12 | k141_46_154 | -
N-carbamoylputrescine amidohydrolase | N-Carbamoylputrescine + 2 H2O + H+ -> Bicarbonate + Ammonium + Putrescine | cytosol | - | k141_46_155 | -
Allantoinase | Allantoin + H2O -> Allantoate + H+ | cytosol | 3.5.2.5 | k141_55_204 | -
Glutamate dehydrogenase (NAD) | L-Glutamate + H2O + NAD+ <-> 2-Oxoglutarate + 2 H+ + NADH + Ammonia | cytosol | 1.4.1.2, 1.4.1.3, 1.4.1.4 | k141_14_94 | -
Glycine cleavage system, cytosol | CO2 + 5,10-Methylenetetrahydrofolate + NADH + Ammonium -> Glycine + NAD+ + 5,6,7,8-Tetrahydrofolate | cytosol | 1.4.4.2, 1.8.1.4, 2.1.2.10 | k141_38_120 | -
NADH:flavorubredoxin oxidoreductase | H+ + NADH + 2 Nitric oxide -> H2O + Nitrous oxide + NAD+ | cytosol | 1.7.1.14 | k141_11_120 | -
Nitrous oxide reductase (nadh) | H+ + Nitrous oxide + NADH -> H2O + Nitrogen + NAD+ | cytosol | 1.7.99.6 | k141_64_185 | -
Nitrite Reductase (NADPH) | 5 H+ + 3 NADPH + Nitrite -> 2 H2O + 3 NADP+ + Ammonium | cytosol | 1.7.1.4 | k141_49_340 | -
Nitrite Reductase (Ubiquinole-8, periplasm) | 2 H+ [periplasm] + Nitrite [periplasm] + 3 Ubiquinol-8 [cytosol] -> 2 H2O [periplasm] + Ammonium [periplasm] + 3 Ubiquinone-8 [cytosol] | several | - | k141_49_475 | -
Nitrite Reductase (Menaquinole-8, periplasm) | 2 H+ [periplasm] + 3 Menaquinol 8 [cytosol] + Nitrite [periplasm] -> 2 H2O [periplasm] + 3 Menaquinone 8 [cytosol] + Ammonium [periplasm] | several | - | k141_49_475 | -
Ureidoglycolate hydrolase | H2O + 2 H+ + (-)-Ureidoglycolate -> CO2 + Glyoxylate + 2 Ammonium | cytosol | 3.5.1.116, 3.5.3.19 | - | -

Genes: k141_46_154, k141_55_204, k141_46_155, k141_14_94, k141_38_120, k141_64_185, k141_11_120, k141_49_340, k141_49_475

Subsystem: Nitrogen metabolism